One subsystem of L_paracasei (cdanielmachado/carveme_paper), a genome-scale metabolic model of an organism or community that the file does not name: 12 reactions and 14 genes.
The model file names no subsystems; reactions are grouped by the subsystem or pathway that their identifiers have in BiGG, VMH, KEGG or MetaCyc, so a group may be only a fragment of its pathway.

- L-Aspartate + ATP <-> 4-Phospho-L-aspartate + ADP in the cytosol. Aspartate kinase (EC 2.7.2.4), encoded by ATCCSD5275_00659 or ATCCSD5275_02951.
- L-Aspartate 4-semialdehyde + NADP+ + Phosphate <-> 4-Phospho-L-aspartate + H+ + NADPH in the cytosol. Aspartate-semialdehyde dehydrogenase (EC 1.2.1.11), encoded by ATCCSD5275_02949.
- L-Homoserine + NADP+ <-> L-Aspartate 4-semialdehyde + H+ + NADPH in the cytosol. Homoserine dehydrogenase (NADPH) (EC 1.1.1.3), encoded by ATCCSD5275_00658.
- L-Aspartate 4-semialdehyde + Pyruvate -> 2,3-Dihydrodipicolinate + H+ + 2 H2O in the cytosol. Dihydrodipicolinate synthase, encoded by ATCCSD5275_02834 or ATCCSD5275_02956.
- 2,3-Dihydrodipicolinate + H+ + NADPH -> NADP+ + 2,3,4,5-Tetrahydrodipicolinate in the cytosol. Dihydrodipicolinate reductase (NADPH) (EC 1.3.1.26), encoded by ATCCSD5275_02957.
- H2O + Succinyl-CoA + 2,3,4,5-Tetrahydrodipicolinate -> CoA + N-Succinyl-2-L-amino-6-oxoheptanedioate in the cytosol. Tetrahydrodipicolinate succinylase (EC 2.3.1.117), no gene assigned.
- 2-Oxoglutarate + N-Succinyl-LL-2,6-diaminoheptanedioate <-> L-Glutamate + N-Succinyl-2-L-amino-6-oxoheptanedioate in the cytosol. Succinyldiaminopimelate transaminase (EC 2.6.1.17), no gene assigned.
- ATP + L-Homoserine -> ADP + H+ + O-Phospho-L-homoserine in the cytosol. Homoserine kinase (EC 2.7.1.39), encoded by ATCCSD5275_00656.
- H2O + O-Phospho-L-homoserine -> Phosphate + L-Threonine in the cytosol. Threonine synthase (EC 4.2.3.1), encoded by ATCCSD5275_00657.
- H2O + N-Succinyl-LL-2,6-diaminoheptanedioate -> LL-2,6-Diaminoheptanedioate + Succinate in the cytosol. Succinyl-diaminopimelate desuccinylase (EC 3.5.1.18), encoded by ATCCSD5275_00167 or ATCCSD5275_02353 or ATCCSD5275_02796.
- LL-2,6-Diaminoheptanedioate <-> Meso-2,6-Diaminoheptanedioate in the cytosol. Diaminopimelate epimerase (EC 5.1.1.7), encoded by ATCCSD5275_02950.
- Meso-2,6-Diaminoheptanedioate + H+ -> CO2 + L-Lysine in the cytosol. Diaminopimelate decarboxylase (EC 4.1.1.20), encoded by ATCCSD5275_02953.

Subsystem: Threonine and Lysine Metabolism